193567.3 (emmamglass/PATHGENN): Vitamin B6 metabolism
Organism: Streptococcus pyogenes SSI-1
5 reactions and 3 genes.
The model file names no subsystems; reactions are grouped by the subsystem or pathway that their identifiers have in BiGG, VMH, KEGG or MetaCyc, so a group may be only a fragment of its pathway.
Identifiers like spm:spyM18_1965 are KEGG genes, often of other species, which seem to stand in for this genome's matching genes.

1. Rxnbwi-11.D (rxn38691_c), EC 2.7.1.35
   Pyridoxal + ATP ⇌ Pyridoxal phosphate + ADP + H+  (cytosol)
   Genes: spm:spyM18_1965 or spg:SpyM3_0849

2. 2.7.1.35 (Plastidal) (rxn38692_c), EC 2.7.1.-
   Pyridoxol + ATP ⇌ Pyridoxine phosphate + ADP + H+  (cytosol)
   Genes: spm:spyM18_1965 or spg:SpyM3_0849

3. 2.7.1.35 (Plastidal) (rxn38694_c)
   PM + ATP ⇌ Pyridoxamine phosphate + ADP + H+  (cytosol)
   Genes: spm:spyM18_1965 or spg:SpyM3_0849

4. NAD-dependent threonine 4-phosphate dehydrogenase (rxn03951_c), EC 1.1.1.262
   4-(Phosphonooxy)-threonine + NAD ⇌ 2-Amino-3-oxo-4-phosphonooxybutyrate + NADH + H+  (cytosol)
   Genes: rhj:HZY79_12550

5. rxn05116 (rxn05116_c)
   H+ + 2-Amino-3-oxo-4-phosphonooxybutyrate → 3-Amino-2-oxopropyl phosphate + CO2  (cytosol)
   Genes: rhj:HZY79_12550